Pathway: Biosynthesis of nucleotide sugars - Dolichospermum flos-aquae
KEGG pathway dfs01250
Organism: Dolichospermum flos-aquae (Prokaryotes > Bacteria > Cyanobacteriota > Dolichospermum)
Genes are placed on KEGG's reference pathway by orthology. The organism may not use every step.
Class: Pathway map

UDP-MurNAc biosynthesis, Fru-6P => UDP-MurNAc (module M00995, complete in this genome)
(1) D-Fructose 6-phosphate => D-Glucosamine 6-phosphate. L-Glutamine + D-Fructose 6-phosphate <=> L-Glutamate + D-Glucosamine 6-phosphate (R00768, EC 2.6.1.16). Catalysed by glutamine---fructose-6-phosphate transaminase (isomerizing): glmS (HGD76_13840).
(2) D-Glucosamine 6-phosphate => alpha-D-Glucosamine 1-phosphate. alpha-D-Glucosamine 1-phosphate <=> D-Glucosamine 6-phosphate (R02060, EC 5.4.2.10). Catalysed by phosphoglucosamine mutase: HGD76_20945.
(3) alpha-D-Glucosamine 1-phosphate => N-Acetyl-alpha-D-glucosamine 1-phosphate. Acetyl-CoA + alpha-D-Glucosamine 1-phosphate <=> CoA + N-Acetyl-alpha-D-glucosamine 1-phosphate (R05332, EC 2.3.1.157). Catalysed by bifunctional UDP-N-acetylglucosamine pyrophosphorylase / glucosamine-1-phosphate N-acetyltransferase: glmU (HGD76_00585).
(4) N-Acetyl-alpha-D-glucosamine 1-phosphate => UDP-N-acetyl-alpha-D-glucosamine. UTP + N-Acetyl-alpha-D-glucosamine 1-phosphate <=> Diphosphate + UDP-N-acetyl-alpha-D-glucosamine (R00416, EC 2.7.7.23). Catalysed by bifunctional UDP-N-acetylglucosamine pyrophosphorylase / glucosamine-1-phosphate N-acetyltransferase: glmU.
(5) UDP-N-acetyl-alpha-D-glucosamine => UDP-N-acetyl-3-(1-carboxyvinyl)-D-glucosamine. Phosphoenolpyruvate + UDP-N-acetyl-alpha-D-glucosamine <=> UDP-N-acetyl-3-(1-carboxyvinyl)-D-glucosamine + Orthophosphate (R00660, EC 2.5.1.7). Catalysed by UDP-N-acetylglucosamine 1-carboxyvinyltransferase: murA (HGD76_11900).
(6) UDP-N-acetyl-3-(1-carboxyvinyl)-D-glucosamine => UDP-N-acetylmuramate. UDP-N-acetylmuramate + NAD+ <=> UDP-N-acetyl-3-(1-carboxyvinyl)-D-glucosamine + NADH + H+ (R03191, EC 1.3.1.98). Catalysed by UDP-N-acetylmuramate dehydrogenase: murB (HGD76_19155). Alternatively: UDP-N-acetylmuramate + NADP+ <=> UDP-N-acetyl-3-(1-carboxyvinyl)-D-glucosamine + NADPH + H+ (R03192, EC 1.3.1.98). Catalysed by UDP-N-acetylmuramate dehydrogenase: murB.

GDP-D-Rha4N biosynthesis, Fru-6P => GDP-D-Rha4N (module M01006, complete in this genome)
(1) D-Fructose 6-phosphate <=> D-Mannose 6-phosphate. D-Mannose 6-phosphate <=> D-Fructose 6-phosphate (R00772, EC 5.3.1.8). Catalysed by mannose-6-phosphate isomerase: HGD76_03825.
(2) D-Mannose 6-phosphate <=> D-Mannose 1-phosphate (R01818, EC 5.4.2.8). Catalysed by mannose-1-phosphate guanylyltransferase / phosphomannomutase: HGD76_13065.
(3) D-Mannose 1-phosphate => GDP-mannose. GTP + D-Mannose 1-phosphate <=> Diphosphate + GDP-mannose (R00885, EC 2.7.7.13). Catalysed by mannose-1-phosphate guanylyltransferase: HGD76_16895; mannose-1-phosphate guanylyltransferase: HGD76_24410; mannose-1-phosphate guanylyltransferase / phosphomannomutase: HGD76_13065.
(4) GDP-mannose => GDP-4-dehydro-6-deoxy-D-mannose. GDP-mannose <=> GDP-4-dehydro-6-deoxy-D-mannose + H2O (R00888, EC 4.2.1.47). Catalysed by GDPmannose 4,6-dehydratase: gmd (HGD76_05640), HGD76_08415, HGD76_11060.
(5) GDP-4-dehydro-6-deoxy-D-mannose => GDP-4-amino-4,6-dideoxy-alpha-D-mannose. GDP-4-amino-4,6-dideoxy-alpha-D-mannose + 2-Oxoglutarate <=> GDP-4-dehydro-6-deoxy-D-mannose + L-Glutamate (R10460, EC 2.6.1.102). Catalysed by perosamine synthetase: HGD76_00490.

dTDP-L-Rha biosynthesis, Glc-1P => dTDP-L-Rha (module M00793, complete in this genome)
(1) D-Glucose 1-phosphate => dTDP-glucose. dTTP + D-Glucose 1-phosphate <=> Diphosphate + dTDP-glucose (R02328, EC 2.7.7.24). Catalysed by glucose-1-phosphate thymidylyltransferase: HGD76_07960.
(2) dTDP-glucose => dTDP-4-oxo-6-deoxy-D-glucose. dTDP-glucose <=> dTDP-4-oxo-6-deoxy-D-glucose + H2O (R06513, EC 4.2.1.46). Catalysed by dTDP-glucose 4,6-dehydratase: rfbB (HGD76_23815).
(3) dTDP-4-oxo-6-deoxy-D-glucose <=> dTDP-4-dehydro-beta-L-rhamnose (R06514, EC 5.1.3.13). Catalysed by dTDP-4-dehydrorhamnose 3,5-epimerase: rfbC (HGD76_07970), rfbC (HGD76_19920).
(4) dTDP-4-dehydro-beta-L-rhamnose => dTDP-L-rhamnose. dTDP-L-rhamnose + NADP+ <=> dTDP-4-dehydro-beta-L-rhamnose + NADPH + H+ (R02777, EC 1.1.1.133). Catalysed by dTDP-4-dehydrorhamnose reductase: rfbD (HGD76_07965).

UDP-GlcA/GalA biosynthesis, UDP-Glc => UDP-GlcA => UDP-GalA (module M00999, complete in this genome)
(1) UDP-glucose => UDP-glucuronate. UDP-glucose + H2O + 2 NAD+ <=> UDP-glucuronate + 2 NADH + 2 H+ (R00286, EC 1.1.1.22). Catalysed by UDPglucose 6-dehydrogenase: HGD76_16020.
(2) UDP-glucuronate <=> UDP-D-galacturonate (R01385, EC 5.1.3.6). Catalysed by UDP-glucuronate 4-epimerase: HGD76_21995.

UDP-Galf biosynthesis, UDP-Glc => UDP-Galf (module M01004, complete in this genome)
(1) UDP-glucose <=> UDP-alpha-D-galactose (R00291, EC 5.1.3.2). Catalysed by UDP-glucose 4-epimerase: HGD76_03945, galE (HGD76_11005), galE (HGD76_14580).
(2) UDP-alpha-D-galactose <=> UDP-alpha-D-galactofuranose (R00505, EC 5.4.99.9). Catalysed by UDP-galactopyranose mutase: glf (HGD76_08525).

UDP-Glc biosynthesis, Glc => UDP-Glc (module M00549, partly present)
(1) alpha-D-Glucose => alpha-D-Glucose 6-phosphate. ATP + alpha-D-Glucose <=> ADP + alpha-D-Glucose 6-phosphate (R01786, EC 2.7.1.2). Catalysed by glucokinase: HGD76_14655; glucokinase: HGD76_09100, HGD76_14985.
(2) alpha-D-Glucose 6-phosphate => D-Glucose 1-phosphate. Reaction R00959. No gene is listed for this step.
(3) D-Glucose 1-phosphate => UDP-glucose. UTP + D-Glucose 1-phosphate <=> Diphosphate + UDP-glucose (R00289, EC 2.7.7.9). Catalysed by UTP---glucose-1-phosphate uridylyltransferase: HGD76_16895.

GDP-DDmanHep biosynthesis, sedoheptulose-7P => GDP-DDmanHep (module M01028, partly present)
(1) Sedoheptulose 7-phosphate <=> D-glycero-alpha-D-manno-Heptose 7-phosphate (R09769, EC 5.3.1.28). Catalysed by D-sedoheptulose 7-phosphate isomerase: HGD76_03990.
(2) D-glycero-alpha-D-manno-Heptose 7-phosphate => D-glycero-alpha-D-manno-Heptose 1,7-bisphosphate. Reaction R09770. No gene is listed for this step.
(3) D-glycero-alpha-D-manno-Heptose 1,7-bisphosphate => D-glycero-alpha-D-manno-Heptose 1-phosphate. D-glycero-alpha-D-manno-Heptose 1,7-bisphosphate + H2O <=> D-glycero-alpha-D-manno-Heptose 1-phosphate + Orthophosphate (R09771, EC 3.1.3.83). Catalysed by D-glycero-D-manno-heptose 1,7-bisphosphate phosphatase: gmhB (HGD76_03955).
(4) D-glycero-alpha-D-manno-Heptose 1-phosphate => GDP-D-glycero-alpha-D-manno-heptose. Reaction R09772. No gene is listed for this step.

Further reactions
Sedoheptulose 7-phosphate <=> D-glycero-beta-D-manno-Heptose 7-phosphate (R05645, EC 5.3.1.28). Catalysed by D-sedoheptulose 7-phosphate isomerase: HGD76_03990.
D-glycero-beta-D-manno-Heptose 1,7-bisphosphate => D-glycero-beta-D-manno-Heptose 1-phosphate. D-glycero-beta-D-manno-Heptose 1,7-bisphosphate + H2O <=> D-glycero-beta-D-manno-Heptose 1-phosphate + Orthophosphate (R05647, EC 3.1.3.82). Catalysed by D-glycero-D-manno-heptose 1,7-bisphosphate phosphatase: gmhB.
D-Glucose 1-phosphate => CDP-glucose. CTP + D-Glucose 1-phosphate <=> Diphosphate + CDP-glucose (R00956, EC 2.7.7.33). Catalysed by glucose-1-phosphate cytidylyltransferase: rfbF (HGD76_19950).
1,6-Anhydro-N-acetyl-beta-muramate => N-Acetylmuramic acid 6-phosphate. ATP + 1,6-Anhydro-N-acetyl-beta-muramate + H2O <=> ADP + N-Acetylmuramic acid 6-phosphate (R12755, EC 2.7.1.170). Catalysed by anhydro-N-acetylmuramic acid kinase: HGD76_06775.
UDP-glucuronate => UDP-D-xylose. UDP-glucuronate <=> UDP-D-xylose + CO2 (R01384, EC 4.1.1.35). Catalysed by UDP-glucuronate decarboxylase: HGD76_16030.
GDP-4-dehydro-6-deoxy-D-mannose => GDP-L-fucose. GDP-L-fucose + NADP+ <=> GDP-4-dehydro-6-deoxy-D-mannose + NADPH + H+ (R05692, EC 1.1.1.271). Catalysed by GDP-L-fucose synthase: HGD76_05645.
UDP-N-acetyl-alpha-D-glucosamine <=> UDP-N-acetyl-D-mannosamine (R00420, EC 5.1.3.14). Catalysed by UDP-N-acetylglucosamine 2-epimerase (non-hydrolysing): wecB (HGD76_22125).
D-Glucose 1-phosphate => ADP-glucose. ATP + D-Glucose 1-phosphate <=> Diphosphate + ADP-glucose (R00948, EC 2.7.7.27). Catalysed by glucose-1-phosphate adenylyltransferase: HGD76_05230.
alpha-D-Glucose 6-phosphate <=> D-Fructose 6-phosphate (R13199, EC 5.3.1.9). Catalysed by glucose-6-phosphate isomerase: HGD76_04445.
UDP-glucose => UDP-6-sulfoquinovose. UDP-glucose + Sulfite <=> UDP-6-sulfoquinovose + H2O (R05775, EC 3.13.1.1). Catalysed by UDP-sulfoquinovose synthase: HGD76_02715.
UDP-L-arabinose <=> UDP-L-arabinofuranose (R09009, EC 5.4.99.9). Catalysed by UDP-galactopyranose mutase: glf.
D-Fructose => D-Fructose 6-phosphate. ATP + D-Fructose <=> ADP + D-Fructose 6-phosphate (R00760, EC 2.7.1.4). Catalysed by fructokinase: HGD76_11260.

Modules complete in this genome
dTDP-L-Rha biosynthesis, Glc-1P => dTDP-L-Rha (M00793)
UDP-GlcNAc biosynthesis, prokaryotes, Fru-6P => UDP-GlcNAc (M00909)
UDP-MurNAc biosynthesis, Fru-6P => UDP-MurNAc (M00995)
GDP-L-Fuc biosynthesis, GDP-Man => GDP-L-Fuc (M01016)
UDP-GlcA/GalA biosynthesis, UDP-Glc => UDP-GlcA => UDP-GalA (M00999)
GDP-D-Rha4N biosynthesis, Fru-6P => GDP-D-Rha4N (M01006)
UDP-Galf biosynthesis, UDP-Glc => UDP-Galf (M01004)
GDP-Man biosynthesis, Fru-6P => GDP-Man (M01000)
